# Ubiquinone and other terpenoid-quinone biosynthesis - Escherichia coli APEC O78 (APEC)
KEGG pathway ecoa00130
Organism: Escherichia coli APEC O78 (APEC) (Prokaryotes > Bacteria > Enterobacteria > Escherichia)
Derived from the reference map by orthology, which does not show that the pathway is active here.
Class: Metabolism > Metabolism of cofactors and vitamins

Ubiquinone (UQ), also called coenzyme Q, and plastoquinone (PQ) are electron carriers in oxidative phosphorylation and photosynthesis, respectively. The quinoid nucleus of ubiquinone is derived from the shikimate pathway; 4-hydroxybenzoate is directly formed from chorismate in bacteria, while it can be formed from either chorismate or tyrosine in yeast. The following biosynthesis of terpenoid moiety involves reactions of prenylation, decarboxylation, and three hydroxylations alternating with three methylations. The order of these reactions are somewhat different between bacteria and yeast. Phylloquinone (vitamin K1), menaquinone (vitamin K2), and tocopherol (vitamin E) are fat-soluble vitamins. Phylloquinone is a compound present in all photosynthetic plants serving as a cofactor for photosystem I-mediated electron transport. Menaquinone is an obligatory component of the electron-transfer pathway in bacteria.

## Menaquinone biosynthesis, chorismate (+ polyprenyl-PP) => menaquinol (module M00116, complete in this genome)
1. Chorismate <=> Isochorismate (R01717, EC 5.4.4.2). Catalysed by isochorismate synthase: APECO78_06545; menaquinone-specific isochorismate synthase: APECO78_15150.
2. Isochorismate => 2-Succinyl-5-enolpyruvyl-6-hydroxy-3-cyclohexene-1-carboxylate. Isochorismate + 2-Oxoglutarate <=> 2-Succinyl-5-enolpyruvyl-6-hydroxy-3-cyclohexene-1-carboxylate + CO2 (R08165, EC 2.2.1.9). Catalysed by 2-succinyl-5-enolpyruvyl-6-hydroxy-3-cyclohexene-1-carboxylate synthase: APECO78_15145.
3. 2-Succinyl-5-enolpyruvyl-6-hydroxy-3-cyclohexene-1-carboxylate => (1R,6R)-6-Hydroxy-2-succinylcyclohexa-2,4-diene-1-carboxylate. 2-Succinyl-5-enolpyruvyl-6-hydroxy-3-cyclohexene-1-carboxylate <=> (1R,6R)-6-Hydroxy-2-succinylcyclohexa-2,4-diene-1-carboxylate + Pyruvate (R08166, EC 4.2.99.20). Catalysed by 2-succinyl-6-hydroxy-2,4-cyclohexadiene-1-carboxylate synthase: APECO78_15140.
4. (1R,6R)-6-Hydroxy-2-succinylcyclohexa-2,4-diene-1-carboxylate => 2-Succinylbenzoate. 2-Succinylbenzoate + H2O <=> (1R,6R)-6-Hydroxy-2-succinylcyclohexa-2,4-diene-1-carboxylate (R04031, EC 4.2.1.113). Catalysed by o-succinylbenzoate synthase: APECO78_15130.
5. 2-Succinylbenzoate => 2-Succinylbenzoyl-CoA. ATP + 2-Succinylbenzoate + CoA <=> AMP + Diphosphate + 2-Succinylbenzoyl-CoA (R04030, EC 6.2.1.26). Catalysed by o-succinylbenzoate---CoA ligase: APECO78_15125.
6. 2-Succinylbenzoyl-CoA <=> 1,4-Dihydroxy-2-naphthoyl-CoA. 2-Succinylbenzoyl-CoA <=> 1,4-Dihydroxy-2-naphthoyl-CoA + H2O (R07263, EC 4.1.3.36). Catalysed by naphthoate synthase: APECO78_15135.
7. 1,4-Dihydroxy-2-naphthoyl-CoA => 1,4-Dihydroxy-2-naphthoate. 1,4-Dihydroxy-2-naphthoyl-CoA + H2O <=> 1,4-Dihydroxy-2-naphthoate + CoA (R07262, EC 3.1.2.28). Catalysed by 1,4-dihydroxy-2-naphthoyl-CoA hydrolase: APECO78_12250.
8. 1,4-Dihydroxy-2-naphthoate + all-trans-Polyprenyl diphosphate => Demethylmenaquinol. all-trans-Polyprenyl diphosphate + 1,4-Dihydroxy-2-naphthoate <=> Demethylmenaquinol + Diphosphate + CO2 (R10757, EC 2.5.1.74). Catalysed by 1,4-dihydroxy-2-naphthoate polyprenyltransferase: APECO78_00405.
9. Demethylmenaquinol => Menaquinol. Demethylmenaquinol + S-Adenosyl-L-methionine <=> Menaquinol + S-Adenosyl-L-homocysteine (R09736, EC 2.1.1.163). Catalysed by demethylmenaquinone methyltransferase / 2-methoxy-6-polyprenyl-1,4-benzoquinol methylase: ubiE (APECO78_22995).

## Ubiquinone biosynthesis, prokaryotes, chorismate (+ polyprenyl-PP) => ubiquinol (module M00117, complete in this genome)
1. Chorismate <=> 4-Hydroxybenzoate. 4-Hydroxybenzoate + Pyruvate <=> Chorismate (R01302, EC 4.1.3.40). Catalysed by chorismate lyase: ubiC (APECO78_01015).
2. 4-Hydroxybenzoate + all-trans-Polyprenyl diphosphate => 4-Hydroxy-3-polyprenylbenzoate. all-trans-Polyprenyl diphosphate + 4-Hydroxybenzoate <=> 4-Hydroxy-3-polyprenylbenzoate + Diphosphate (R05000, EC 2.5.1.39). Catalysed by 4-hydroxybenzoate polyprenyltransferase: ubiA (APECO78_01020).
3. 4-Hydroxy-3-polyprenylbenzoate => 2-Polyprenylphenol. 2-Polyprenylphenol + CO2 <=> 4-Hydroxy-3-polyprenylbenzoate (R04985, EC 4.1.1.98). Catalysed by 4-hydroxy-3-polyprenylbenzoate decarboxylase: APECO78_23035; flavin prenyltransferase: APECO78_15375.
4. 2-Polyprenylphenol => 2-Polyprenyl-6-hydroxyphenol. 2-Polyprenylphenol + NADPH + H+ + Oxygen <=> 2-Polyprenyl-6-hydroxyphenol + NADP+ + H2O (R08768, EC 1.14.13.240). Catalysed by 2-polyprenylphenol 6-hydroxylase: APECO78_18245.
5. 2-Polyprenyl-6-hydroxyphenol => 2-Polyprenyl-6-methoxyphenol. 2-Polyprenyl-6-hydroxyphenol + S-Adenosyl-L-methionine <=> 2-Polyprenyl-6-methoxyphenol + S-Adenosyl-L-homocysteine (R08769, EC 2.1.1.222). Catalysed by 2-polyprenyl-6-hydroxyphenyl methylase / 3-demethylubiquinone-9 3-methyltransferase: APECO78_14990.
6. 2-Polyprenyl-6-methoxyphenol => 2-Methoxy-6-all-trans-polyprenyl-1,4-benzoquinol. 2-Polyprenyl-6-methoxyphenol + Oxygen <=> 2-Methoxy-6-all-trans-polyprenyl-1,4-benzoquinol + H2O (R12658, EC 1.14.13.-). Catalysed by 2-octaprenyl-6-methoxyphenol hydroxylase: APECO78_18250.
7. 2-Methoxy-6-all-trans-polyprenyl-1,4-benzoquinol => 5-Methoxy-2-methyl-3-(all-trans-polyprenyl)benzene-1,4-diol. S-Adenosyl-L-methionine + 2-Methoxy-6-all-trans-polyprenyl-1,4-benzoquinol <=> S-Adenosyl-L-homocysteine + 5-Methoxy-2-methyl-3-(all-trans-polyprenyl)benzene-1,4-diol (R09737, EC 2.1.1.201). Catalysed by demethylmenaquinone methyltransferase / 2-methoxy-6-polyprenyl-1,4-benzoquinol methylase: ubiE.
8. 5-Methoxy-2-methyl-3-(all-trans-polyprenyl)benzene-1,4-diol => 3-Demethylubiquinol. 5-Methoxy-2-methyl-3-(all-trans-polyprenyl)benzene-1,4-diol + Reduced acceptor + Oxygen <=> 3-Demethylubiquinol + Acceptor + H2O (R12067, EC 1.14.99.60). Catalysed by 3-demethoxyubiquinol 3-hydroxylase: APECO78_06900.
9. 3-Demethylubiquinol => Ubiquinol. S-Adenosyl-L-methionine + 3-Demethylubiquinol <=> S-Adenosyl-L-homocysteine + Ubiquinol (R12657, EC 2.1.1.64). Catalysed by 2-polyprenyl-6-hydroxyphenyl methylase / 3-demethylubiquinone-9 3-methyltransferase: APECO78_14990.

## Ubiquinone biosynthesis, O2-independent, prokaryotes, chorismate (+ polyprenyl-PP) => ubiquinol (module M00989, complete in this genome)
1. Chorismate <=> 4-Hydroxybenzoate. Reaction R01302 (ubiC), as in step 1 of module M00117.
2. 4-Hydroxybenzoate + all-trans-Polyprenyl diphosphate => 4-Hydroxy-3-polyprenylbenzoate. Reaction R05000 (ubiA), as in step 2 of module M00117.
3. 4-Hydroxy-3-polyprenylbenzoate => 2-Polyprenylphenol. Reaction R04985 (APECO78_23035, APECO78_15375), as in step 3 of module M00117.
4. 2-Polyprenylphenol => 2-Polyprenyl-6-hydroxyphenol. 2-Polyprenylphenol + Prephenate + Acceptor <=> 2-Polyprenyl-6-hydroxyphenol + Phenylpyruvate + CO2 + Reduced acceptor (R13439, EC 1.97.1.15). Catalysed by 2-(all-trans-polyprenyl)phenol 6-hydroxylase (prephenate) UbiU: APECO78_19635; 2-(all-trans-polyprenyl)phenol 6-hydroxylase (prephenate) UbiV: APECO78_19640.
5. 2-Polyprenyl-6-hydroxyphenol => 2-Polyprenyl-6-methoxyphenol. Reaction R08769 (APECO78_14990), as in step 5 of module M00117.
6. 2-Polyprenyl-6-methoxyphenol => 2-Methoxy-6-all-trans-polyprenyl-1,4-benzoquinol. 2-Polyprenyl-6-methoxyphenol + Prephenate + Acceptor <=> 2-Methoxy-6-all-trans-polyprenyl-1,4-benzoquinol + Phenylpyruvate + CO2 + Reduced acceptor (R13440, EC 1.97.1.15). Catalysed by 2-(all-trans-polyprenyl)phenol 6-hydroxylase (prephenate) UbiU: APECO78_19635; 2-(all-trans-polyprenyl)phenol 6-hydroxylase (prephenate) UbiV: APECO78_19640.
7. 2-Methoxy-6-all-trans-polyprenyl-1,4-benzoquinol => 5-Methoxy-2-methyl-3-(all-trans-polyprenyl)benzene-1,4-diol. Reaction R09737 (ubiE), as in step 7 of module M00117.
8. 5-Methoxy-2-methyl-3-(all-trans-polyprenyl)benzene-1,4-diol => 3-Demethylubiquinol. 5-Methoxy-2-methyl-3-(all-trans-polyprenyl)benzene-1,4-diol + Prephenate + Acceptor <=> 3-Demethylubiquinol + Phenylpyruvate + CO2 + Reduced acceptor (R13441, EC 1.97.1.15). Catalysed by 2-(all-trans-polyprenyl)phenol 6-hydroxylase (prephenate) UbiU: APECO78_19635; 2-(all-trans-polyprenyl)phenol 6-hydroxylase (prephenate) UbiV: APECO78_19640.
9. 3-Demethylubiquinol => Ubiquinol. Reaction R12657 (APECO78_14990), as in step 9 of module M00117.

## Further reactions
  Phylloquinone => Phylloquinol. Phylloquinone + NADH + H+ <=> Phylloquinol + NAD+ (R03816, EC 1.6.5.2). Catalysed by NAD(P)H dehydrogenase (quinone): APECO78_09010; NAD(P)H dehydrogenase (quinone): APECO78_02035.
  Links 2-Polyprenyl-3-methyl-6-methoxy-1,4-benzoquinone and 2-Polyprenyl-3-methyl-5-hydroxy-6-methoxy-1,4-benzoquinone. 2-Polyprenyl-3-methyl-6-methoxy-1,4-benzoquinone + Reduced acceptor + Oxygen <=> 2-Polyprenyl-3-methyl-5-hydroxy-6-methoxy-1,4-benzoquinone + Acceptor + H2O (R08775, EC 1.14.13.-). Catalysed by 3-demethoxyubiquinol 3-hydroxylase: APECO78_06900.
  Menaquinone => Menaquinol. Menaquinone + H+ + NADH <=> Menaquinol + NAD+ (R02964, EC 1.6.5.2). Catalysed by NAD(P)H dehydrogenase (quinone): APECO78_09010; NAD(P)H dehydrogenase (quinone): APECO78_02035.
  2-Polyprenyl-6-methoxyphenol + Oxygen <=> 2-Polyprenyl-6-methoxy-1,4-benzoquinone + H2O (R08773, EC 1.14.13.-). Catalysed by 2-octaprenyl-6-methoxyphenol hydroxylase: APECO78_18250.
  2-Polyprenyl-6-methoxy-1,4-benzoquinone + S-Adenosyl-L-methionine <=> 2-Polyprenyl-3-methyl-6-methoxy-1,4-benzoquinone + S-Adenosyl-L-homocysteine (R08774). Catalysed by demethylmenaquinone methyltransferase / 2-methoxy-6-polyprenyl-1,4-benzoquinol methylase: ubiE.

## Other genes on the map
  APECO78_19630: hypothetical protein [K24843]

## Compounds on the reference map, across all species
L-Tyrosine; 4-Hydroxybenzoate; p-Coumaroyl-CoA; Chorismate; Geranyl diphosphate; Geranylgeranyl diphosphate; Ubiquinol; trans-Cinnamate; Homogentisate; 4-Coumarate; Menaquinone; Isochorismate; 3-(4-Hydroxyphenyl)pyruvate; Phylloquinone; alpha-Tocopherol; gamma-Tocopherol; 2-Succinylbenzoate; 4-Hydroxybenzoyl-CoA; 2-Succinylbenzoyl-CoA; Phylloquinol; 1,4-Dihydroxy-2-naphthoate; (R)-3-(4-Hydroxyphenyl)lactate; 4-(beta-D-Glucosyloxy)benzoate; all-trans-Nonaprenyl diphosphate; Phytyl diphosphate; 2-Polyprenylphenol; (1R,6R)-6-Hydroxy-2-succinylcyclohexa-2,4-diene-1-carboxylate; Menaquinol; all-trans-Polyprenyl diphosphate; 4-Hydroxy-3-polyprenylbenzoate; Vitamin K1 epoxide; Spirodilactone; Geranylhydroquinone; 2-Phytyl-1,4-naphthoquinone; delta-Tocopherol; beta-Tocopherol; alpha-Tocotrienol; beta-Tocotrienol; gamma-Tocotrienol; delta-Tocotrienol; 1,4-Dihydroxy-2-naphthoyl-CoA; 2-Methyl-6-phytylquinol; 2,3-Dimethyl-5-phytylquinol; 2-Succinyl-5-enolpyruvyl-6-hydroxy-3-cyclohexene-1-carboxylate; Plastoquinol-9; Futalosine; Dehypoxanthine futalosine; Cyclic dehypoxanthine futalosine; 1,4-Dihydroxy-6-naphthoate; Shikonin; 2-Polyprenyl-6-hydroxyphenol; 2-Polyprenyl-6-methoxyphenol; 3,4-Dihydroxy-5-polyprenylbenzoate; 3-Methoxy-4-hydroxy-5-polyprenylbenzoate; 2-Methyl-6-solanyl-1,4-benzoquinol; Geranyl-hydroxybenzoate; 3''-Hydroxy-geranylhydroquinone; Deoxyshikonin; Dihydroechinofuran; Dihydroshikonofuran; Demethylmenaquinol; 2-Methoxy-6-all-trans-polyprenyl-1,4-benzoquinol; 5-Methoxy-2-methyl-3-(all-trans-polyprenyl)benzene-1,4-diol; 2,3-Epoxymenaquinone; 6-Geranylgeranyl-2-methylbenzene-1,4-diol; 6-Geranylgeranyl-2,3-dimethylbenzene-1,4-diol; 3-[(1-Carboxyvinyl)oxy]benzoate; 6-Amino-6-deoxyfutalosine; Demethylphylloquinol; 3-Demethylubiquinol; 2-Carboxy-1,4-naphthoquinone

## Modules complete in this genome
  Menaquinone biosynthesis, chorismate (+ polyprenyl-PP) => menaquinol (M00116)
  Ubiquinone biosynthesis, prokaryotes, chorismate (+ polyprenyl-PP) => ubiquinol (M00117)
  Ubiquinone biosynthesis, O2-independent, prokaryotes, chorismate (+ polyprenyl-PP) => ubiquinol (M00989)

## Related pathways
  Oxidative phosphorylation; Phenylalanine, tyrosine and tryptophan biosynthesis; Terpenoid backbone biosynthesis
